# Fatty acid metabolism - Chlamydia trachomatis G/9768
KEGG pathway ctw01212
Organism: Chlamydia trachomatis G/9768 (Prokaryotes > Bacteria > Chlamydiota > Chlamydia)
Genes are placed on KEGG's reference pathway by orthology. The organism may not use every step.
Class: Pathway map

## Fatty acid biosynthesis, elongation (module M00083, complete in this genome)
1. Acetyl-[acyl-carrier protein] + Malonyl-[acyl-carrier protein] => Acetoacetyl-[acp]. Acetyl-[acyl-carrier protein] + Malonyl-[acyl-carrier protein] <=> Acetoacetyl-[acp] + CO2 + Acyl-carrier protein (R04355, EC 2.3.1.179). Catalysed by 3-oxoacyl-[acyl-carrier-protein] synthase II: G9768_04080.
2. Acetoacetyl-[acp] => (3R)-3-Hydroxybutanoyl-[acyl-carrier protein]. (3R)-3-Hydroxybutanoyl-[acyl-carrier protein] + NADP+ <=> Acetoacetyl-[acp] + NADPH + H+ (R04533, EC 1.1.1.100). Catalysed by 3-oxoacyl-[acyl-carrier protein] reductase: fabG (G9768_01220).
3. (3R)-3-Hydroxybutanoyl-[acyl-carrier protein] => But-2-enoyl-[acyl-carrier protein]. (3R)-3-Hydroxybutanoyl-[acyl-carrier protein] <=> But-2-enoyl-[acyl-carrier protein] + H2O (R04428, EC 4.2.1.59). Catalysed by 3-hydroxyacyl-[acyl-carrier-protein] dehydratase: fabZ (G9768_02790).
4. But-2-enoyl-[acyl-carrier protein] => Butyryl-[acp]. Butyryl-[acp] + NAD+ <=> But-2-enoyl-[acyl-carrier protein] + NADH + H+ (R04429, EC 1.3.1.9). Catalysed by enoyl-[acyl-carrier protein] reductase I: G9768_00540. Alternatively: Butyryl-[acp] + NADP+ <=> But-2-enoyl-[acyl-carrier protein] + NADPH + H+ (R04430, EC 1.3.1.10). Catalysed by enoyl-[acyl-carrier protein] reductase I: G9768_00540.
5. Butyryl-[acp] + Malonyl-[acyl-carrier protein] => 3-Oxohexanoyl-[acp]. Butyryl-[acp] + Malonyl-[acyl-carrier protein] <=> 3-Oxohexanoyl-[acp] + CO2 + Acyl-carrier protein (R04952, EC 2.3.1.179). Catalysed by 3-oxoacyl-[acyl-carrier-protein] synthase II: G9768_04080.
6. 3-Oxohexanoyl-[acp] => (3R)-3-Hydroxyhexanoyl-[acyl-carrier protein]. (3R)-3-Hydroxyhexanoyl-[acyl-carrier protein] + NADP+ <=> 3-Oxohexanoyl-[acp] + NADPH + H+ (R04953, EC 1.1.1.100). Catalysed by 3-oxoacyl-[acyl-carrier protein] reductase: fabG.
7. (3R)-3-Hydroxyhexanoyl-[acyl-carrier protein] => trans-Hex-2-enoyl-[acp]. (3R)-3-Hydroxyhexanoyl-[acyl-carrier protein] <=> trans-Hex-2-enoyl-[acp] + H2O (R04954, EC 4.2.1.59). Catalysed by 3-hydroxyacyl-[acyl-carrier-protein] dehydratase: fabZ.
8. trans-Hex-2-enoyl-[acp] => Hexanoyl-[acp]. Hexanoyl-[acp] + NAD+ <=> trans-Hex-2-enoyl-[acp] + NADH + H+ (R04955, EC 1.3.1.9). Catalysed by enoyl-[acyl-carrier protein] reductase I: G9768_00540. Alternatively: Hexanoyl-[acp] + NADP+ <=> trans-Hex-2-enoyl-[acp] + NADPH + H+ (R04956, EC 1.3.1.10). Catalysed by enoyl-[acyl-carrier protein] reductase I: G9768_00540.
9. Hexanoyl-[acp] + Malonyl-[acyl-carrier protein] => 3-Oxooctanoyl-[acp]. Hexanoyl-[acp] + Malonyl-[acyl-carrier protein] <=> 3-Oxooctanoyl-[acp] + CO2 + Acyl-carrier protein (R04957, EC 2.3.1.179). Catalysed by 3-oxoacyl-[acyl-carrier-protein] synthase II: G9768_04080.
10. 3-Oxooctanoyl-[acp] => (3R)-3-Hydroxyoctanoyl-[acyl-carrier protein]. (3R)-3-Hydroxyoctanoyl-[acyl-carrier protein] + NADP+ <=> 3-Oxooctanoyl-[acp] + NADPH + H+ (R04536, EC 1.1.1.100). Catalysed by 3-oxoacyl-[acyl-carrier protein] reductase: fabG.
11. (3R)-3-Hydroxyoctanoyl-[acyl-carrier protein] => trans-Oct-2-enoyl-[acp]. (3R)-3-Hydroxyoctanoyl-[acyl-carrier protein] <=> trans-Oct-2-enoyl-[acp] + H2O (R04537, EC 4.2.1.59). Catalysed by 3-hydroxyacyl-[acyl-carrier-protein] dehydratase: fabZ.
12. trans-Oct-2-enoyl-[acp] => Octanoyl-[acp]. Octanoyl-[acp] + NAD+ <=> trans-Oct-2-enoyl-[acp] + NADH + H+ (R04958, EC 1.3.1.9). Catalysed by enoyl-[acyl-carrier protein] reductase I: G9768_00540. Alternatively: Octanoyl-[acp] + NADP+ <=> trans-Oct-2-enoyl-[acp] + NADPH + H+ (R04959, EC 1.3.1.10). Catalysed by enoyl-[acyl-carrier protein] reductase I: G9768_00540.
13. Octanoyl-[acp] + Malonyl-[acyl-carrier protein] => 3-Oxodecanoyl-[acp]. Octanoyl-[acp] + Malonyl-[acyl-carrier protein] <=> 3-Oxodecanoyl-[acp] + CO2 + Acyl-carrier protein (R04960, EC 2.3.1.179). Catalysed by 3-oxoacyl-[acyl-carrier-protein] synthase II: G9768_04080.
14. 3-Oxodecanoyl-[acp] => (3R)-3-Hydroxydecanoyl-[acyl-carrier protein]. (3R)-3-Hydroxydecanoyl-[acyl-carrier protein] + NADP+ <=> 3-Oxodecanoyl-[acp] + NADPH (R04534, EC 1.1.1.100). Catalysed by 3-oxoacyl-[acyl-carrier protein] reductase: fabG.
15. (3R)-3-Hydroxydecanoyl-[acyl-carrier protein] => trans-Dec-2-enoyl-[acp]. (3R)-3-Hydroxydecanoyl-[acyl-carrier protein] <=> trans-Dec-2-enoyl-[acp] + H2O (R04535, EC 4.2.1.59). Catalysed by 3-hydroxyacyl-[acyl-carrier-protein] dehydratase: fabZ.
16. trans-Dec-2-enoyl-[acp] => Decanoyl-[acp]. Decanoyl-[acp] + NAD+ <=> trans-Dec-2-enoyl-[acp] + NADH + H+ (R04961, EC 1.3.1.9). Catalysed by enoyl-[acyl-carrier protein] reductase I: G9768_00540. Alternatively: Decanoyl-[acp] + NADP+ <=> trans-Dec-2-enoyl-[acp] + NADPH + H+ (R04962, EC 1.3.1.10). Catalysed by enoyl-[acyl-carrier protein] reductase I: G9768_00540.
17. Decanoyl-[acp] + Malonyl-[acyl-carrier protein] => 3-Oxododecanoyl-[acp]. Decanoyl-[acp] + Malonyl-[acyl-carrier protein] <=> 3-Oxododecanoyl-[acp] + CO2 + Acyl-carrier protein (R04963, EC 2.3.1.179). Catalysed by 3-oxoacyl-[acyl-carrier-protein] synthase II: G9768_04080.
18. 3-Oxododecanoyl-[acp] => (3R)-3-Hydroxydodecanoyl-[acyl-carrier protein]. (3R)-3-Hydroxydodecanoyl-[acyl-carrier protein] + NADP+ <=> 3-Oxododecanoyl-[acp] + NADPH + H+ (R04964, EC 1.1.1.100). Catalysed by 3-oxoacyl-[acyl-carrier protein] reductase: fabG.
19. (3R)-3-Hydroxydodecanoyl-[acyl-carrier protein] => trans-Dodec-2-enoyl-[acp]. (3R)-3-Hydroxydodecanoyl-[acyl-carrier protein] <=> trans-Dodec-2-enoyl-[acp] + H2O (R04965, EC 4.2.1.59). Catalysed by 3-hydroxyacyl-[acyl-carrier-protein] dehydratase: fabZ.
20. trans-Dodec-2-enoyl-[acp] => Dodecanoyl-[acyl-carrier protein]. Dodecanoyl-[acyl-carrier protein] + NAD+ <=> trans-Dodec-2-enoyl-[acp] + NADH + H+ (R04724, EC 1.3.1.9). Catalysed by enoyl-[acyl-carrier protein] reductase I: G9768_00540. Alternatively: Dodecanoyl-[acyl-carrier protein] + NADP+ <=> trans-Dodec-2-enoyl-[acp] + NADPH + H+ (R04725, EC 1.3.1.10). Catalysed by enoyl-[acyl-carrier protein] reductase I: G9768_00540.
21. Dodecanoyl-[acyl-carrier protein] + Malonyl-[acyl-carrier protein] => 3-Oxotetradecanoyl-[acp]. Dodecanoyl-[acyl-carrier protein] + Malonyl-[acyl-carrier protein] <=> 3-Oxotetradecanoyl-[acp] + CO2 + Acyl-carrier protein (R04726, EC 2.3.1.179). Catalysed by 3-oxoacyl-[acyl-carrier-protein] synthase II: G9768_04080.
22. 3-Oxotetradecanoyl-[acp] => (3R)-3-Hydroxytetradecanoyl-[acyl-carrier protein]. (3R)-3-Hydroxytetradecanoyl-[acyl-carrier protein] + NADP+ <=> 3-Oxotetradecanoyl-[acp] + NADPH + H+ (R04566, EC 1.1.1.100). Catalysed by 3-oxoacyl-[acyl-carrier protein] reductase: fabG.
23. (3R)-3-Hydroxytetradecanoyl-[acyl-carrier protein] => trans-Tetradec-2-enoyl-[acp]. (3R)-3-Hydroxytetradecanoyl-[acyl-carrier protein] <=> trans-Tetradec-2-enoyl-[acp] + H2O (R04568, EC 4.2.1.59). Catalysed by 3-hydroxyacyl-[acyl-carrier-protein] dehydratase: fabZ.
24. trans-Tetradec-2-enoyl-[acp] => Tetradecanoyl-[acp]. Tetradecanoyl-[acp] + NAD+ <=> trans-Tetradec-2-enoyl-[acp] + NADH + H+ (R04966, EC 1.3.1.9). Catalysed by enoyl-[acyl-carrier protein] reductase I: G9768_00540. Alternatively: Tetradecanoyl-[acp] + NADP+ <=> trans-Tetradec-2-enoyl-[acp] + NADPH + H+ (R04967, EC 1.3.1.10). Catalysed by enoyl-[acyl-carrier protein] reductase I: G9768_00540.
25. Tetradecanoyl-[acp] + Malonyl-[acyl-carrier protein] => 3-Oxohexadecanoyl-[acp]. Tetradecanoyl-[acp] + Malonyl-[acyl-carrier protein] <=> 3-Oxohexadecanoyl-[acp] + CO2 + Acyl-carrier protein (R04968, EC 2.3.1.179). Catalysed by 3-oxoacyl-[acyl-carrier-protein] synthase II: G9768_04080.
26. 3-Oxohexadecanoyl-[acp] => (3R)-3-Hydroxypalmitoyl-[acyl-carrier protein]. (3R)-3-Hydroxypalmitoyl-[acyl-carrier protein] + NADP+ <=> 3-Oxohexadecanoyl-[acp] + NADPH + H+ (R04543, EC 1.1.1.100). Catalysed by 3-oxoacyl-[acyl-carrier protein] reductase: fabG.
27. (3R)-3-Hydroxypalmitoyl-[acyl-carrier protein] => trans-Hexadec-2-enoyl-[acp]. (3R)-3-Hydroxypalmitoyl-[acyl-carrier protein] <=> trans-Hexadec-2-enoyl-[acp] + H2O (R04544, EC 4.2.1.59). Catalysed by 3-hydroxyacyl-[acyl-carrier-protein] dehydratase: fabZ.
28. trans-Hexadec-2-enoyl-[acp] => Hexadecanoyl-[acp]. Hexadecanoyl-[acp] + NAD+ <=> trans-Hexadec-2-enoyl-[acp] + NADH + H+ (R04969, EC 1.3.1.9). Catalysed by enoyl-[acyl-carrier protein] reductase I: G9768_00540. Alternatively: Hexadecanoyl-[acp] + NADP+ <=> trans-Hexadec-2-enoyl-[acp] + NADPH + H+ (R04970, EC 1.3.1.10). Catalysed by enoyl-[acyl-carrier protein] reductase I: G9768_00540.

## Fatty acid biosynthesis, initiation (module M00082, complete in this genome)
1. Acetyl-CoA => Malonyl-CoA. ATP + Acetyl-CoA + HCO3- <=> ADP + Orthophosphate + Malonyl-CoA (R00742, EC 6.4.1.2). Catalysed by acetyl-CoA carboxylase, biotin carboxylase subunit: G9768_00640; acetyl-CoA carboxylase carboxyl transferase subunit alpha: G9768_01360; acetyl-CoA carboxylase carboxyl transferase subunit beta: G9768_01505; acetyl-CoA carboxylase biotin carboxyl carrier protein: G9768_00635.
2. Malonyl-CoA => Malonyl-[acyl-carrier protein]. Malonyl-CoA + Acyl-carrier protein <=> CoA + Malonyl-[acyl-carrier protein] (R01626, EC 2.3.1.39). Catalysed by [acyl-carrier-protein] S-malonyltransferase: G9768_01225.
3. From the substrate of step 1: Acetyl-CoA => Acetyl-[acyl-carrier protein]. Reaction R01624. No gene is listed for this step.
4. Acetyl-[acyl-carrier protein] + Malonyl-[acyl-carrier protein] => Acetoacetyl-[acp]. Reaction R04355 (G9768_04080), as in step 1 of module M00083.
- Alternative to steps 3-4: Acetyl-CoA + Malonyl-[acyl-carrier protein] => Acetoacetyl-[acp]. Acetyl-CoA + Malonyl-[acyl-carrier protein] <=> Acetoacetyl-[acp] + CoA + CO2 (R10707, EC 2.3.1.180). Catalysed by 3-oxoacyl-[acyl-carrier-protein] synthase III: G9768_01230.

## Further reactions
- Hexadecanoyl-[acp] => 3-Oxostearoyl-[acp]. Hexadecanoyl-[acp] + Malonyl-[acyl-carrier protein] <=> 3-Oxostearoyl-[acp] + Acyl-carrier protein + CO2 (R07762, EC 2.3.1.179). Catalysed by 3-oxoacyl-[acyl-carrier-protein] synthase II: G9768_04080.
- 3-Oxostearoyl-[acp] => (3R)-3-Hydroxyoctadecanoyl-[acyl-carrier protein]. 3-Oxostearoyl-[acp] + NADPH + H+ <=> (3R)-3-Hydroxyoctadecanoyl-[acyl-carrier protein] + NADP+ (R07763, EC 1.1.1.100). Catalysed by 3-oxoacyl-[acyl-carrier protein] reductase: fabG.
- (3R)-3-Hydroxyoctadecanoyl-[acyl-carrier protein] => (2E)-Octadecenoyl-[acp]. (3R)-3-Hydroxyoctadecanoyl-[acyl-carrier protein] <=> (2E)-Octadecenoyl-[acp] + H2O (R07764, EC 2.3.1.-, 4.2.1.-). Catalysed by 3-hydroxyacyl-[acyl-carrier-protein] dehydratase: fabZ.
- (2E)-Octadecenoyl-[acp] => Octadecanoyl-[acyl-carrier protein]. (2E)-Octadecenoyl-[acp] + NADH + H+ <=> Octadecanoyl-[acyl-carrier protein] + NAD+ (R07765, EC 1.3.1.9). Catalysed by enoyl-[acyl-carrier protein] reductase I: G9768_00540.

## Modules complete in this genome
- Fatty acid biosynthesis, initiation (M00082)
- Fatty acid biosynthesis, elongation (M00083)
